One subsystem of Generated by homology with MetaCyc database (JunGeng/Microbiota-D3), a genome-scale metabolic model of Ruminococcus sp. 5: 3 reactions and 2 genes.

- guanosine + phosphate <-> guanine + alpha-D-ribose-1-phosphate in the system. guanosine phosphorylase (EC 2.4.2.15, 2.4.2.1), encoded by WP_008706219.1. Rhea 13236; KEGG R02147.
- adenosine + phosphate <-> adenine + alpha-D-ribose-1-phosphate in the system. adenosine phosphorylase (EC 2.4.2.1), encoded by WP_008706219.1. Rhea 27645; KEGG R01561.
- phosphate + uridine <-> alpha-D-ribose-1-phosphate + uracil in the system. uridine phosphorylase (EC 2.4.2.2, 2.4.2.3), encoded by WP_008708267.1. Rhea 24391; KEGG R01876.

Genes: WP_008706219.1, WP_008708267.1

Subsystem: nucleoside and nucleotide degradation (archaea)